AGORA2 Aeromonas veronii B565: Transport, periplasmatic (part 2 of 2)
Organism: Aeromonas veronii B565
334 reactions.

165. Glycylproline diffusion extracellular to periplasm (GLYPROtex)
   Glycylproline [extracellular space] ⇌ Glycylproline [periplasm]

166. Glycyl-L-proline transport via ABC system, periplasmatic (GLYPROabcpp)
   ATP [cytosol] + Glycylproline [periplasm] + H2O [cytosol] → ADP [cytosol] + Glycylproline [cytosol] + H+ [cytosol] + phosphate [cytosol]

167. Glycyl-L-tyrosine diffusion extracellular to periplasm (GLYTYRtex)
   Glycyl-L-tyrosine [extracellular space] ⇌ Glycyl-L-tyrosine [periplasm]

168. Glycyl-L-tyrosine transport via ABC system, periplasmatic (GLYTYRabcpp)
   ATP [cytosol] + Glycyl-L-tyrosine [periplasm] + H2O [cytosol] → ADP [cytosol] + Glycyl-L-tyrosine [cytosol] + H+ [cytosol] + phosphate [cytosol]

169. Guanine diffusion extracellular to periplasm (GUAtex)
   Guanine [extracellular space] ⇌ Guanine [periplasm]

170. guanine transport in via proton symport, periplasmatic (GUAt2pp)
   Guanine [periplasm] + H+ [periplasm] → Guanine [cytosol] + H+ [cytosol]

171. Water diffusion extracellular to periplasm (H2Otex)
   H2O [extracellular space] ⇌ H2O [periplasm]

172. H2O Transport via Diffusion, periplasmatic (H2Otpp)
   H2O [periplasm] ⇌ H2O [cytosol]

173. Hexadecanoate (n-C16:0) diffusion extracellular to periplasm (HDCAtex)
   Hexadecanoate (n-C16:0) [extracellular space] ⇌ Hexadecanoate (n-C16:0) [periplasm]

174. Hexadecanoate transport via proton symport, periplasmatic (HDCAt2pp)
   H+ [periplasm] + Hexadecanoate (n-C16:0) [periplasm] → H+ [cytosol] + Hexadecanoate (n-C16:0) [cytosol]

175. Mercury (Hg+2) ABC transporter, periplasmatic (HG2abcpp)
   ATP [cytosol] + H2O [cytosol] + Hg2+ [cytosol] → ADP [cytosol] + H+ [cytosol] + Hg2+ [periplasm] + phosphate [cytosol]

176. Hg2+ diffusion extracellular to periplasm (HG2tex)
   Hg2+ [extracellular space] ⇌ Hg2+ [periplasm]

177. L-histidine diffusion extracellular to periplasm (HIS_Ltex)
   L-histidine [extracellular space] ⇌ L-histidine [periplasm]

178. L-histidine transport via ABC system, periplasmatic (HISabcpp), EC 3.6.3.21
   ATP [cytosol] + H2O [cytosol] + L-histidine [periplasm] → ADP [cytosol] + H+ [cytosol] + L-histidine [cytosol] + phosphate [cytosol]

179. Hypoxanthine diffusion extracellular to periplasm (HXANtex)
   Hypoxanthine [extracellular space] ⇌ Hypoxanthine [periplasm]

180. Hypoxanthine Transport, periplasmatic (HYXNtpp)
   Hypoxanthine [periplasm] ⇌ Hypoxanthine [cytosol]

181. proton diffusion extracellular to periplasm (Htex)
   H+ [extracellular space] ⇌ H+ [periplasm]

182. L-isoleucine diffusion extracellular to periplasm (ILE_Ltex)
   L-isoleucine [extracellular space] ⇌ L-isoleucine [periplasm]

183. L-isoleucine transport via ABC system, periplasmatic (ILEabcpp)
   ATP [cytosol] + H2O [cytosol] + L-isoleucine [periplasm] → ADP [cytosol] + H+ [cytosol] + L-isoleucine [cytosol] + phosphate [cytosol]

184. L-isoleucine reversible transport via proton symport, periplasmatic (ILEt2rpp)
   H+ [periplasm] + L-isoleucine [periplasm] ⇌ H+ [cytosol] + L-isoleucine [cytosol]

185. Transport of L-Isoleucine  via Sodium Symport, periplasmatic (ILEt4pp)
   L-isoleucine [periplasm] + Sodium [periplasm] → L-isoleucine [cytosol] + Sodium [cytosol]

186. Indole diffusion extracellular to periplasm (INDOLEtex)
   Indole [extracellular space] ⇌ Indole [periplasm]

187. Indole transport via proton symport, reversible, periplasmatic (INDOLEt2rpp)
   H+ [periplasm] + Indole [periplasm] ⇌ H+ [cytosol] + Indole [cytosol]

188. Lactulose diffusion extracellular to periplasm (LACTLtex)
   Lactulose [extracellular space] ⇌ Lactulose [periplasm]

189. Lactulose transport via proton symport, periplasmatic (LACTLtpp)
   H+ [periplasm] + Lactulose [periplasm] ⇌ H+ [cytosol] + Lactulose [cytosol]

190. D-lactate diffusion extracellular to periplasm (LAC_Dtex)
   D-lactate [extracellular space] ⇌ D-lactate [periplasm]

191. D-Lactate Transport via Proton Symport, periplasmatic (D_LACt2pp)
   H+ [periplasm] + D-lactate [periplasm] ⇌ H+ [cytosol] + D-lactate [cytosol]

192. Na+ lactate / malate H+ antiporter, periplasmatic (MALLACDtpp)
   H+ [cytosol] + D-lactate [periplasm] + L-malate [cytosol] + Sodium [periplasm] ⇌ H+ [periplasm] + D-lactate [cytosol] + L-malate [periplasm] + Sodium [cytosol]

193. malate-H+/na1[c]-lactate antiporter, periplasmatic (L_LACNa1tpp)
   2 H+ [periplasm] + L-lactate [cytosol] + L-malate [periplasm] + Sodium [cytosol] ⇌ 2 H+ [cytosol] + L-lactate [periplasm] + L-malate [cytosol] + Sodium [periplasm]

194. L-lactate diffusion extracellular to periplasm (LAC_Ltex)
   L-lactate [extracellular space] ⇌ L-lactate [periplasm]

195. na1[c]/malate symporter, periplasmatic (MALNAtpp)
   L-malate [periplasm] + Sodium [periplasm] ⇌ L-malate [cytosol] + Sodium [cytosol]

196. (S)-malate(2-) diffusion extracellular to periplasm (MAL_Ltex)
   L-malate [extracellular space] ⇌ L-malate [periplasm]

197. Malate transport via proton symport (2 H), periplasmatic (MALt2_2pp)
   2 H+ [periplasm] + L-malate [periplasm] → 2 H+ [cytosol] + L-malate [cytosol]

198. L-leucine diffusion extracellular to periplasm (LEU_Ltex)
   L-leucine [extracellular space] ⇌ L-leucine [periplasm]

199. L-leucine transport via ABC system, periplasmatic (LEUabcpp)
   ATP [cytosol] + H2O [cytosol] + L-leucine [periplasm] → ADP [cytosol] + H+ [cytosol] + L-leucine [cytosol] + phosphate [cytosol]

200. L-leucine reversible transport via proton symport, periplasmatic (LEUt2rpp)
   H+ [periplasm] + L-leucine [periplasm] ⇌ H+ [cytosol] + L-leucine [cytosol]

201. Transport of L-Leucine via Sodium Symport, periplasmatic (LEUt4pp)
   L-leucine [periplasm] + Sodium [periplasm] → L-leucine [cytosol] + Sodium [cytosol]

202. Maltohexaose diffusion extracellular to periplasm (MALTHXtex)
   Maltohexaose [extracellular space] ⇌ Maltohexaose [periplasm]

203. maltohexaose transport via ABC system, periplasmatic (MALTHXabcpp)
   ATP [cytosol] + H2O [cytosol] + Maltohexaose [periplasm] → ADP [cytosol] + H+ [cytosol] + Maltohexaose [cytosol] + phosphate [cytosol]

204. maltotriose diffusion extracellular to periplasm (MALTTRtex)
   maltotriose [extracellular space] ⇌ maltotriose [periplasm]

205. Maltotriose transport via ABC system, periplasmatic (MALTTRabcpp), EC 3.6.3
   ATP [cytosol] + H2O [cytosol] + maltotriose [periplasm] → ADP [cytosol] + H+ [cytosol] + maltotriose [cytosol] + phosphate [cytosol]

206. Maltose diffusion extracellular to periplasm (MALTtex)
   Maltose [extracellular space] ⇌ Maltose [periplasm]

207. maltose transport via ABC system, periplasmatic (MALTabcpp), EC 3.6.3.19
   ATP [cytosol] + H2O [cytosol] + Maltose [periplasm] → ADP [cytosol] + H+ [cytosol] + Maltose [cytosol] + phosphate [cytosol]

208. maltose transport via PEP:Pyr PTS, periplasmatic (MALTptspp)
   Maltose [periplasm] + Phosphoenolpyruvate [cytosol] → Maltose 6-phosphate [cytosol] + Pyruvate [cytosol]

209. D-Mannose 6-phosphate diffusion extracellular to periplasm (MAN6Ptex)
   D-Mannose 6-phosphate [extracellular space] ⇌ D-Mannose 6-phosphate [periplasm]

210. Mannose-6-phosphate transport via phosphate antiport, periplasmatic (MAN6Pt6_2pp)
   D-Mannose 6-phosphate [periplasm] + 2 phosphate [cytosol] → D-Mannose 6-phosphate [cytosol] + 2 phosphate [periplasm]

211. D-Mannose diffusion extracellular to periplasm (MANtex)
   D-Mannose [extracellular space] ⇌ D-Mannose [periplasm]

212. mannose transport via ABC transporter, periplasmatic (MANabcpp)
   ATP [cytosol] + H2O [cytosol] + D-Mannose [periplasm] → ADP [cytosol] + H+ [cytosol] + D-Mannose [cytosol] + phosphate [cytosol]

213. D-mannose transport via PEP:Pyr PTS, periplasmatic (MANptspp)
   D-Mannose [periplasm] + Phosphoenolpyruvate [cytosol] → D-Mannose 6-phosphate [cytosol] + Pyruvate [cytosol]

214. methanol diffusion extracellular to periplasm (MEOHtex)
   methanol [extracellular space] ⇌ methanol [periplasm]

215. Methanol Diffusion, periplasmatic (MEOHt2pp)
   methanol [periplasm] ⇌ methanol [cytosol]

216. L-methionyl-L-alanine diffusion extracellular to periplasm (METALAtex)
   L-methionyl-L-alanine [extracellular space] ⇌ L-methionyl-L-alanine [periplasm]

217. L-methionyl-L-alanine transport via ABC system, periplasmatic (METALAabcpp)
   ATP [cytosol] + H2O [cytosol] + L-methionyl-L-alanine [periplasm] → ADP [cytosol] + H+ [cytosol] + L-methionyl-L-alanine [cytosol] + phosphate [cytosol]

218. L-methionine-R-sulfoxide diffusion extracellular to periplasm (METSOX_R_Ltex)
   L-methionine-R-sulfoxide [extracellular space] ⇌ L-methionine-R-sulfoxide [periplasm]

219. L-methionine R-oxide transport via ABC system, periplasmatic (METSOX2abcpp)
   ATP [cytosol] + H2O [cytosol] + L-methionine-R-sulfoxide [periplasm] → ADP [cytosol] + H+ [cytosol] + L-methionine-R-sulfoxide [cytosol] + phosphate [cytosol]

220. L-Methionine Sulfoxide diffusion extracellular to periplasm (METSOX_S_Ltex)
   L-Methionine Sulfoxide [extracellular space] ⇌ L-Methionine Sulfoxide [periplasm]

221. L-methionine S-oxide transport via ABC system, periplasmatic (METSOX1abcpp)
   ATP [cytosol] + H2O [cytosol] + L-Methionine Sulfoxide [periplasm] → ADP [cytosol] + H+ [cytosol] + L-Methionine Sulfoxide [cytosol] + phosphate [cytosol]

222. D-Methionine diffusion extracellular to periplasm (MET_Dtex)
   D-Methionine [extracellular space] ⇌ D-Methionine [periplasm]

223. D-methionine transport via ABC system, periplasmatic (METDabcpp)
   ATP [cytosol] + H2O [cytosol] + D-Methionine [periplasm] → ADP [cytosol] + H+ [cytosol] + D-Methionine [cytosol] + phosphate [cytosol]

224. L-methionine diffusion extracellular to periplasm (MET_Ltex)
   L-methionine [extracellular space] ⇌ L-methionine [periplasm]

225. L-methionine transport via ABC system, periplasmatic (METabcpp)
   ATP [cytosol] + H2O [cytosol] + L-methionine [periplasm] → ADP [cytosol] + H+ [cytosol] + L-methionine [cytosol] + phosphate [cytosol]

226. L-methionine reversible transport via proton symport, periplasmatic (METt2rpp)
   H+ [periplasm] + L-methionine [periplasm] ⇌ H+ [cytosol] + L-methionine [cytosol]

227. magnesium diffusion extracellular to periplasm (MG2tex)
   magnesium [extracellular space] ⇌ magnesium [periplasm]

228. magnesium transport via ABC system, periplasmatic (MG2abcpp)
   ATP [cytosol] + H2O [cytosol] + magnesium [periplasm] → ADP [cytosol] + H+ [cytosol] + magnesium [cytosol] + phosphate [cytosol]

229. magnesium transport in/out via permease (no H+), periplasmatic (MGt5pp)
   magnesium [cytosol] ⇌ magnesium [periplasm]

230. Menaquinone Secretion/ Uptake (Menaquinone 8), periplasmatic (MK8tpp)
   Menaquinone 8 [cytosol] ⇌ Menaquinone 8 [periplasm]

231. Menaquinone 8 diffusion extracellular to periplasm (MQN8tex)
   Menaquinone 8 [extracellular space] ⇌ Menaquinone 8 [periplasm]

232. Mn2+ diffusion extracellular to periplasm (MN2tex)
   Mn2+ [extracellular space] ⇌ Mn2+ [periplasm]

233. manganese transport in via proton symport, periplasmatic (MNt2pp)
   H+ [periplasm] + Mn2+ [periplasm] → H+ [cytosol] + Mn2+ [cytosol]

234. D-Mannitol diffusion extracellular to periplasm (MNLtex)
   D-Mannitol [extracellular space] ⇌ D-Mannitol [periplasm]

235. mannitol transport via PEP:Pyr PTS, periplasmatic (MNLptspp)
   D-Mannitol [periplasm] + Phosphoenolpyruvate [cytosol] → D-Mannitol 1-phosphate [cytosol] + Pyruvate [cytosol]

236. Sodium diffusion extracellular to periplasm (NA1tex)
   Sodium [extracellular space] ⇌ Sodium [periplasm]

237. sodium transport out via proton antiport, periplasmatic (NAt3pp)
   H+ [periplasm] + Sodium [cytosol] → H+ [cytosol] + Sodium [periplasm]

238. Transport of Ammonium ion, periplasmatic (NH4tbpp)
   Ammonium [periplasm] ⇌ Ammonium [cytosol]

239. Ammonium diffusion extracellular to periplasm (NH4tex)
   Ammonium [extracellular space] ⇌ Ammonium [periplasm]

240. NMN diffusion extracellular to periplasm (NMNtex)
   NMN [extracellular space] ⇌ NMN [periplasm]

241. NMN permease, periplasmatic (NMNPpp)
   NMN [periplasm] → NMN [cytosol]

242. Nitrite diffusion extracellular to periplasm (NO2tex)
   Nitrite [extracellular space] ⇌ Nitrite [periplasm]

243. nitrite transport in via proton symport, irreversible, periplasmatic (NO2t2pp)
   H+ [periplasm] + Nitrite [periplasm] → H+ [cytosol] + Nitrite [cytosol]

244. Nitrate diffusion extracellular to periplasm (NO3tex)
   Nitrate [extracellular space] ⇌ Nitrate [periplasm]

245. O2 diffusion extracellular to periplasm (O2tex)
   O2 [extracellular space] ⇌ O2 [periplasm]

246. O2 Transport (Diffusion), periplasmatic (O2tpp)
   O2 [periplasm] ⇌ O2 [cytosol]

247. octadecanoate (n-C18:0) diffusion extracellular to periplasm (OCDCAtex)
   octadecanoate (n-C18:0) [extracellular space] ⇌ octadecanoate (n-C18:0) [periplasm]

248. Octadecanoate transport via proton symport, periplasmatic (OCDCAt2pp)
   H+ [periplasm] + octadecanoate (n-C18:0) [periplasm] → H+ [cytosol] + octadecanoate (n-C18:0) [cytosol]

249. Oxalate secretion by diffusion, periplasmatic (OXAtepp)
   oxalate(2-) [cytosol] → oxalate(2-) [periplasm]

250. oxalate(2-) diffusion extracellular to periplasm (OXAtex)
   oxalate(2-) [extracellular space] ⇌ oxalate(2-) [periplasm]

251. Lead diffusion extracellular to periplasm (PBtex)
   Lead [extracellular space] ⇌ Lead [periplasm]

252. Lead (Pb+2) ABC transporter, periplasmatic (PBtpp)
   ATP [cytosol] + H2O [cytosol] + Lead [cytosol] → ADP [cytosol] + H+ [cytosol] + Lead [periplasm] + phosphate [cytosol]

253. p-Cresol diffusion extracellular to periplasm (PCRESOLtex)
   p-Cresol [extracellular space] ⇌ p-Cresol [periplasm]

254. p-cresol transport via proton symport, periplasmatic (PCRESOLt2rpp)
   H+ [periplasm] + p-Cresol [periplasm] ⇌ H+ [cytosol] + p-Cresol [cytosol]

255. L-phenylalanine diffusion extracellular to periplasm (PHE_Ltex)
   L-phenylalanine [extracellular space] ⇌ L-phenylalanine [periplasm]

256. L-phenylalanine reversible transport via proton symport, periplasmatic (PHEt2rpp)
   H+ [periplasm] + L-phenylalanine [periplasm] ⇌ H+ [cytosol] + L-phenylalanine [cytosol]

257. Pimelate diffusion extracellular to periplasm (PIMEtex)
   Pimelate [extracellular space] ⇌ Pimelate [periplasm]

258. pimelate transport via diffusion, reversible, periplasmatic (PIMEtrpp)
   Pimelate [periplasm] ⇌ Pimelate [cytosol]

259. phosphate transport via ABC system, periplasmatic (PIabcpp)
   ATP [cytosol] + H2O [cytosol] + phosphate [periplasm] → ADP [cytosol] + H+ [cytosol] + 2 phosphate [cytosol]

260. PIt6b irreversible, periplasmatic (PIt6bipp)
   H+ [periplasm] + phosphate [periplasm] → H+ [cytosol] + phosphate [cytosol]

261. PIt7ir, periplasmatic (PIt7irpp)
   3 Sodium [periplasm] + phosphate [periplasm] → 3 Sodium [cytosol] + phosphate [cytosol]

262. hydrogenphosphate diffusion extracellular to periplasm (PItex)
   phosphate [extracellular space] ⇌ phosphate [periplasm]

263. (R)-Pantothenate diffusion extracellular to periplasm (PNTO_Rtex)
   (R)-Pantothenate [extracellular space] ⇌ (R)-Pantothenate [periplasm]

264. Pantothenate sodium symporter, periplasmatic (PNTOt4pp)
   Sodium [periplasm] + (R)-Pantothenate [periplasm] → Sodium [cytosol] + (R)-Pantothenate [cytosol]

265. propionate diffusion extracellular to periplasm (PPAtex)
   Propionate [extracellular space] ⇌ Propionate [periplasm]

266. propionate transport in via proton symport irreversible, periplasmatic (PPAt2ipp)
   H+ [periplasm] + Propionate [periplasm] → H+ [cytosol] + Propionate [cytosol]

267. Propionate transport via proton symport reversible, periplasmatic (PPAt2rpp)
   H+ [cytosol] + Propionate [cytosol] ⇌ H+ [periplasm] + Propionate [periplasm]

268. Diphosphate exporter, periplasmatic (PPItepp)
   Diphosphate [cytosol] → Diphosphate [periplasm]

269. Diphosphate diffusion extracellular to periplasm (PPItex)
   Diphosphate [extracellular space] ⇌ Diphosphate [periplasm]

270. Phenylpropanoate diffusion extracellular to periplasm (PPPNtex)
   Phenylpropanoate [extracellular space] ⇌ Phenylpropanoate [periplasm]

271. L-proline diffusion extracellular to periplasm (PRO_Ltex)
   L-proline [extracellular space] ⇌ L-proline [periplasm]

272. Transport of Proline via Pat4, periplasmatic (PROPAT4tepp)
   L-proline [periplasm] ⇌ L-proline [cytosol]

273. L proline transport in via proton symport, periplasmatic (PROt2pp)
   H+ [periplasm] + L-proline [periplasm] → H+ [cytosol] + L-proline [cytosol]

274. Na+/Proline-L Symporter, periplasmatic (PROt4pp)
   Sodium [periplasm] + L-proline [periplasm] → Sodium [cytosol] + L-proline [cytosol]

275. Putrescine diffusion extracellular to periplasm (PTRCtex)
   Putrescine [extracellular space] ⇌ Putrescine [periplasm]

276. Putrescine-ABC transport, periplasmatic (PTRCabcpp), EC 3.6.3.31
   ATP [cytosol] + H2O [cytosol] + Putrescine [periplasm] → ADP [cytosol] + H+ [cytosol] + phosphate [cytosol] + Putrescine [cytosol]

277. putrescine transport in via proton symport, periplasmatic (PTRCt2pp)
   H+ [periplasm] + Putrescine [periplasm] → H+ [cytosol] + Putrescine [cytosol]

278. Pyridoxamine diffusion extracellular to periplasm (PYDAMtex)
   Pyridoxamine [extracellular space] ⇌ Pyridoxamine [periplasm]

279. Pyridoxamine transport via ECF transporter, periplasmatic (PYDAMabcpp)
   ATP [cytosol] + H2O [cytosol] + Pyridoxamine [periplasm] → ADP [cytosol] + H+ [cytosol] + phosphate [cytosol] + Pyridoxamine [cytosol]

280. Pyridoxine diffusion extracellular to periplasm (PYDXNtex)
   Pyridoxine [extracellular space] ⇌ Pyridoxine [periplasm]

281. Pyridoxine transport via ECF transporter, periplasmatic (PYDXNabcpp)
   ATP [cytosol] + H2O [cytosol] + Pyridoxine [periplasm] → ADP [cytosol] + H+ [cytosol] + phosphate [cytosol] + Pyridoxine [cytosol]

282. Pyridoxal diffusion extracellular to periplasm (PYDXtex)
   Pyridoxal [extracellular space] ⇌ Pyridoxal [periplasm]

283. Pyridoxal transport via ECF transporter, periplasmatic (PYDXabcpp)
   ATP [cytosol] + H2O [cytosol] + Pyridoxal [periplasm] → ADP [cytosol] + H+ [cytosol] + phosphate [cytosol] + Pyridoxal [cytosol]

284. R406 diffusion extracellular to periplasm (R406tex)
   R406 [extracellular space] ⇌ R406 [periplasm]

285. R788 (Fostamatinib) diffusion extracellular to periplasm (R788tex)
   R788 (Fostamatinib) [extracellular space] ⇌ R788 (Fostamatinib) [periplasm]

286. Riboflavin diffusion extracellular to periplasm (RIBFLVtex)
   Riboflavin [extracellular space] ⇌ Riboflavin [periplasm]

287. Riboflavin transport in via sodium symport reversible, periplasmatic (RIBFLVt4pp)
   Sodium [periplasm] + Riboflavin [periplasm] ⇌ Sodium [cytosol] + Riboflavin [cytosol]

288. D-ribose diffusion extracellular to periplasm (RIB_Dtex)
   D-ribose [extracellular space] ⇌ D-ribose [periplasm]

289. D-ribose transport via ABC system, periplasmatic (RIBabcpp), EC 3.6.3.17
   ATP [cytosol] + H2O [cytosol] + D-ribose [periplasm] → ADP [cytosol] + H+ [cytosol] + phosphate [cytosol] + D-ribose [cytosol]

290. D-ribose transport out via ABC system, periplasmatic (RIBABCtepp)
   ATP [cytosol] + H2O [cytosol] + D-ribose [cytosol] → ADP [cytosol] + H+ [cytosol] + phosphate [cytosol] + D-ribose [periplasm]

291. Salicin diffusion extracellular to periplasm (SALCNtex)
   Salicin [extracellular space] ⇌ Salicin [periplasm]

292. salicin transport via PEP:Pyr PTS, periplasmatic (SALCptspp)
   Phosphoenolpyruvate [cytosol] + Salicin [periplasm] → Pyruvate [cytosol] + Salicin 6-phosphate [cytosol]

293. D-glucitol diffusion extracellular to periplasm (SBT_Dtex)
   D-glucitol [extracellular space] ⇌ D-glucitol [periplasm]

294. D sorbitol transport via PEPPyr PTS, periplasmatic (SBTptspp)
   Phosphoenolpyruvate [cytosol] + D-glucitol [periplasm] → Pyruvate [cytosol] + D-Sorbitol 6-phosphate [cytosol]

295. L-serine diffusion extracellular to periplasm (SER_Ltex)
   L-serine [extracellular space] ⇌ L-serine [periplasm]

296. Major Facilitator (Mfs) Tcdb:2.A.18.8.1, periplasmatic (r2471pp)
   H+ [periplasm] + L-serine [periplasm] → H+ [cytosol] + L-serine [cytosol]

297. Major Facilitator (Mfs) Tcdb:2.A.1.44.1, periplasmatic (r2526pp)
   L-serine [periplasm] ⇌ L-serine [cytosol]

298. sulfate diffusion extracellular to periplasm (SO4tex)
   sulfate [extracellular space] ⇌ sulfate [periplasm]

299. sulfate transport in via proton symport, periplasmatic (SO4t2pp)
   H+ [periplasm] + sulfate [periplasm] ⇌ H+ [cytosol] + sulfate [cytosol]

300. sulfate transport via ABC system, periplasmatic (SULabcpp), EC 3.6.3.25
   ATP [cytosol] + H2O [cytosol] + sulfate [periplasm] → ADP [cytosol] + H+ [cytosol] + phosphate [cytosol] + sulfate [cytosol]

301. Spermidine diffusion extracellular to periplasm (SPMDtex)
   Spermidine [extracellular space] ⇌ Spermidine [periplasm]

302. spermidine transport via ABC system, periplasmatic (SPMDabcpp), EC 3.6.3.31
   ATP [cytosol] + H2O [cytosol] + Spermidine [periplasm] → ADP [cytosol] + H+ [cytosol] + phosphate [cytosol] + Spermidine [cytosol]

303. Dopamine transport out via proton symport, periplasmatic (SRTNt2pp)
   H+ [cytosol] + Serotonin [cytosol] → H+ [periplasm] + Serotonin [periplasm]

304. serotonin(1+) diffusion extracellular to periplasm (SRTNtex)
   Serotonin [extracellular space] ⇌ Serotonin [periplasm]

305. Succinate diffusion extracellular to periplasm (SUCCtex)
   Succinate [extracellular space] ⇌ Succinate [periplasm]

306. succinate transport via proton symport (2 H), periplasmatic (SUCCt2_2pp)
   2 H+ [periplasm] + Succinate [periplasm] → 2 H+ [cytosol] + Succinate [cytosol]

307. succinate transport via proton symport, periplasmatic (SUCCt2rpp)
   H+ [periplasm] + Succinate [periplasm] ⇌ H+ [cytosol] + Succinate [cytosol]

308. Succintate transport via proton symport (3 H), periplasmatic (SUCCt2_3pp)
   3 H+ [periplasm] + Succinate [periplasm] → 3 H+ [cytosol] + Succinate [cytosol]

309. Sucrose diffusion extracellular to periplasm (SUCRtex)
   Sucrose [extracellular space] ⇌ Sucrose [periplasm]

310. sucrose transport via PEP:Pyr PTS, periplasmatic (SUCptspp)
   Phosphoenolpyruvate [cytosol] + Sucrose [periplasm] → Pyruvate [cytosol] + Sucrose 6-phosphate [cytosol]

311. Thiamin diffusion extracellular to periplasm (THMtex)
   Thiamin [extracellular space] ⇌ Thiamin [periplasm]

312. thiamine transport via ABC system, periplasmatic (THMabcpp)
   ATP [cytosol] + H2O [cytosol] + Thiamin [periplasm] → ADP [cytosol] + H+ [cytosol] + phosphate [cytosol] + Thiamin [cytosol]

313. L-threonine diffusion extracellular to periplasm (THR_Ltex)
   L-threonine [extracellular space] ⇌ L-threonine [periplasm]

314. L-threonine reversible transport via proton symport, periplasmatic (THRt2rpp)
   H+ [periplasm] + L-threonine [periplasm] ⇌ H+ [cytosol] + L-threonine [cytosol]

315. Trimethylamine N-oxide diffusion extracellular to periplasm (TMAOtex)
   Trimethylamine N-oxide [extracellular space] ⇌ Trimethylamine N-oxide [periplasm]

316. trimethylamine diffusion extracellular to periplasm (TMAtex)
   trimethylamine [extracellular space] ⇌ trimethylamine [periplasm]

317. Trehalose diffusion extracellular to periplasm (TREtex)
   Trehalose [extracellular space] ⇌ Trehalose [periplasm]

318. trehalose transport via PEP:Pyr PTS, periplasmatic (TREptspp), EC 2.7.1.69
   Phosphoenolpyruvate [cytosol] + Trehalose [periplasm] → Pyruvate [cytosol] + alpha,alpha-Trehalose 6-phosphate [cytosol]

319. L-tryptophan diffusion extracellular to periplasm (TRP_Ltex)
   L-tryptophan [extracellular space] ⇌ L-tryptophan [periplasm]

320. L-tryptophan reversible transport via proton symport, periplasmatic (TRPt2rpp)
   H+ [periplasm] + L-tryptophan [periplasm] ⇌ H+ [cytosol] + L-tryptophan [cytosol]

321. Tryptamine transport out via proton symport, periplasmatic (TRYPTAt2pp)
   H+ [cytosol] + Tryptamine [cytosol] → H+ [periplasm] + Tryptamine [periplasm]

322. Tryptamine diffusion extracellular to periplasm (TRYPTAtex)
   Tryptamine [extracellular space] ⇌ Tryptamine [periplasm]

323. tetradecanoate (n-C14:0) diffusion extracellular to periplasm (TTDCAtex)
   tetradecanoate (n-C14:0) [extracellular space] ⇌ tetradecanoate (n-C14:0) [periplasm]

324. Tetradecanoate transport via proton symport, periplasmatic (TTDCAt2pp)
   H+ [periplasm] + tetradecanoate (n-C14:0) [periplasm] → H+ [cytosol] + tetradecanoate (n-C14:0) [cytosol]

325. L-tyrosine diffusion extracellular to periplasm (TYR_Ltex)
   L-tyrosine [extracellular space] ⇌ L-tyrosine [periplasm]

326. L-tyrosine reversible transport via proton symport, periplasmatic (TYRt2rpp)
   H+ [periplasm] + L-tyrosine [periplasm] ⇌ H+ [cytosol] + L-tyrosine [cytosol]

327. uracil diffusion extracellular to periplasm (URAtex)
   uracil [extracellular space] ⇌ uracil [periplasm]

328. uracil transport in via proton symport, periplasmatic (URAt2pp)
   H+ [periplasm] + uracil [periplasm] → H+ [cytosol] + uracil [cytosol]

329. L-valine diffusion extracellular to periplasm (VAL_Ltex)
   L-valine [extracellular space] ⇌ L-valine [periplasm]

330. L-valine transport via ABC system, periplasmatic (VALabcpp)
   ATP [cytosol] + H2O [cytosol] + L-valine [periplasm] → ADP [cytosol] + H+ [cytosol] + phosphate [cytosol] + L-valine [cytosol]

331. L-valine reversible transport via proton symport, periplasmatic (VALt2rpp)
   H+ [periplasm] + L-valine [periplasm] ⇌ H+ [cytosol] + L-valine [cytosol]

332. L-Valine Transport in via Sodium Symport, periplasmatic (VALt4pp)
   Sodium [periplasm] + L-valine [periplasm] → Sodium [cytosol] + L-valine [cytosol]

333. Xanthine diffusion extracellular to periplasm (XANtex)
   Xanthine [extracellular space] ⇌ Xanthine [periplasm]

334. xanthine transport in via proton symport, periplasmatic (XANt2pp)
   H+ [periplasm] + Xanthine [periplasm] → H+ [cytosol] + Xanthine [cytosol]